O-glycan degradation in Streptococcus mutans TCI 169
Subsystem of AGORA2 Streptococcus mutans TCI 169, a genome-scale metabolic model of Streptococcus mutans TCI 169, version 2.01. It holds 5 reactions and 2 genes.

1. GD1b synthase
   CMP-N-acetyl-beta-neuraminate(2-) + ganglioside GM1 ⇌ CMP + GD1b + H+  (cytosol)
   Genes: K91_RS0102615

2. GD2 synthase
   N-Acetyl-D-galactosaminyl-1,4-beta-N-acetylneuraminyl-2,3-alpha-D- galactosyl-1,4-beta-D-glucosylceramide + CMP-N-acetyl-beta-neuraminate(2-) ⇌ CMP + GD2 + H+  (cytosol)
   Genes: K91_RS0102615

3. GQ1 synthase
   CMP-N-acetyl-beta-neuraminate(2-) + GT1a ⇌ CMP + GQ1 + H+  (cytosol)
   Genes: K91_RS0102615

4. GT1b synthase
   CMP-N-acetyl-beta-neuraminate(2-) + N-acetylneuraminosyl-D-galactosyl-N-acetyl-D-galactosaminyl-(N-acetylneuraminosyl)-D-galactosyl-D-glucosylceramide dianion ⇌ CMP + GT1b + H+  (cytosol)
   Genes: K91_RS0102615

5. Sialidase, Cytosol (Neu2)
   GT1b + H2O → N-acetylneuraminate + GD1b  (cytosol)
   Genes: K91_RS0104390

Genes: K91_RS0102615, K91_RS0104390